Fatty acid metabolism - Desulfovibrio piger
KEGG pathway dpg01212
Organism: Desulfovibrio piger (Prokaryotes > Bacteria > Thermodesulfobacteriota > Desulfovibrio)
Projected from a reference pathway through KEGG orthologs, so not all of it need apply to this organism.
Only part of this genome's gene assignments is listed here.
Class: Pathway map

Fatty acid biosynthesis, elongation (module M00083, complete in this genome):
(1) Acetyl-[acyl-carrier protein] + Malonyl-[acyl-carrier protein] => Acetoacetyl-[acp]. Acetyl-[acyl-carrier protein] + Malonyl-[acyl-carrier protein] <=> Acetoacetyl-[acp] + CO2 + Acyl-carrier protein (R04355, EC 2.3.1.179). Catalysed by 3-oxoacyl-[acyl-carrier-protein] synthase II: DESPIGER_1072, DESPIGER_2402.
(2) Acetoacetyl-[acp] => (3R)-3-Hydroxybutanoyl-[acyl-carrier protein]. (3R)-3-Hydroxybutanoyl-[acyl-carrier protein] + NADP+ <=> Acetoacetyl-[acp] + NADPH + H+ (R04533, EC 1.1.1.100). Catalysed by 3-oxoacyl-[acyl-carrier protein] reductase: DESPIGER_1070, DESPIGER_2400.
(3) (3R)-3-Hydroxybutanoyl-[acyl-carrier protein] => But-2-enoyl-[acyl-carrier protein]. (3R)-3-Hydroxybutanoyl-[acyl-carrier protein] <=> But-2-enoyl-[acyl-carrier protein] + H2O (R04428, EC 4.2.1.59). Catalysed by 3-hydroxyacyl-[acyl-carrier-protein] dehydratase: DESPIGER_2399, DESPIGER_2518.
(4) But-2-enoyl-[acyl-carrier protein] => Butyryl-[acp]. Butyryl-[acp] + NAD+ <=> But-2-enoyl-[acyl-carrier protein] + NADH + H+ (R04429, EC 1.3.1.9). Catalysed by enoyl-[acyl-carrier protein] reductase I: DESPIGER_0099. Alternatively: Butyryl-[acp] + NADP+ <=> But-2-enoyl-[acyl-carrier protein] + NADPH + H+ (R04430, EC 1.3.1.10). Catalysed by enoyl-[acyl-carrier protein] reductase I: DESPIGER_0099.
(5) Butyryl-[acp] + Malonyl-[acyl-carrier protein] => 3-Oxohexanoyl-[acp]. Butyryl-[acp] + Malonyl-[acyl-carrier protein] <=> 3-Oxohexanoyl-[acp] + CO2 + Acyl-carrier protein (R04952, EC 2.3.1.179). Catalysed by 3-oxoacyl-[acyl-carrier-protein] synthase II: DESPIGER_1072, DESPIGER_2402.
(6) 3-Oxohexanoyl-[acp] => (3R)-3-Hydroxyhexanoyl-[acyl-carrier protein]. (3R)-3-Hydroxyhexanoyl-[acyl-carrier protein] + NADP+ <=> 3-Oxohexanoyl-[acp] + NADPH + H+ (R04953, EC 1.1.1.100). Catalysed by 3-oxoacyl-[acyl-carrier protein] reductase: DESPIGER_1070, DESPIGER_2400.
(7) (3R)-3-Hydroxyhexanoyl-[acyl-carrier protein] => trans-Hex-2-enoyl-[acp]. (3R)-3-Hydroxyhexanoyl-[acyl-carrier protein] <=> trans-Hex-2-enoyl-[acp] + H2O (R04954, EC 4.2.1.59). Catalysed by 3-hydroxyacyl-[acyl-carrier-protein] dehydratase: DESPIGER_2399, DESPIGER_2518.
(8) trans-Hex-2-enoyl-[acp] => Hexanoyl-[acp]. Hexanoyl-[acp] + NAD+ <=> trans-Hex-2-enoyl-[acp] + NADH + H+ (R04955, EC 1.3.1.9). Catalysed by enoyl-[acyl-carrier protein] reductase I: DESPIGER_0099. Alternatively: Hexanoyl-[acp] + NADP+ <=> trans-Hex-2-enoyl-[acp] + NADPH + H+ (R04956, EC 1.3.1.10). Catalysed by enoyl-[acyl-carrier protein] reductase I: DESPIGER_0099.
(9) Hexanoyl-[acp] + Malonyl-[acyl-carrier protein] => 3-Oxooctanoyl-[acp]. Hexanoyl-[acp] + Malonyl-[acyl-carrier protein] <=> 3-Oxooctanoyl-[acp] + CO2 + Acyl-carrier protein (R04957, EC 2.3.1.179). Catalysed by 3-oxoacyl-[acyl-carrier-protein] synthase II: DESPIGER_1072, DESPIGER_2402.
(10) 3-Oxooctanoyl-[acp] => (3R)-3-Hydroxyoctanoyl-[acyl-carrier protein]. (3R)-3-Hydroxyoctanoyl-[acyl-carrier protein] + NADP+ <=> 3-Oxooctanoyl-[acp] + NADPH + H+ (R04536, EC 1.1.1.100). Catalysed by 3-oxoacyl-[acyl-carrier protein] reductase: DESPIGER_1070, DESPIGER_2400.
(11) (3R)-3-Hydroxyoctanoyl-[acyl-carrier protein] => trans-Oct-2-enoyl-[acp]. (3R)-3-Hydroxyoctanoyl-[acyl-carrier protein] <=> trans-Oct-2-enoyl-[acp] + H2O (R04537, EC 4.2.1.59). Catalysed by 3-hydroxyacyl-[acyl-carrier-protein] dehydratase: DESPIGER_2399, DESPIGER_2518.
(12) trans-Oct-2-enoyl-[acp] => Octanoyl-[acp]. Octanoyl-[acp] + NAD+ <=> trans-Oct-2-enoyl-[acp] + NADH + H+ (R04958, EC 1.3.1.9). Catalysed by enoyl-[acyl-carrier protein] reductase I: DESPIGER_0099. Alternatively: Octanoyl-[acp] + NADP+ <=> trans-Oct-2-enoyl-[acp] + NADPH + H+ (R04959, EC 1.3.1.10). Catalysed by enoyl-[acyl-carrier protein] reductase I: DESPIGER_0099.
(13) Octanoyl-[acp] + Malonyl-[acyl-carrier protein] => 3-Oxodecanoyl-[acp]. Octanoyl-[acp] + Malonyl-[acyl-carrier protein] <=> 3-Oxodecanoyl-[acp] + CO2 + Acyl-carrier protein (R04960, EC 2.3.1.179). Catalysed by 3-oxoacyl-[acyl-carrier-protein] synthase II: DESPIGER_1072, DESPIGER_2402.
(14) 3-Oxodecanoyl-[acp] => (3R)-3-Hydroxydecanoyl-[acyl-carrier protein]. (3R)-3-Hydroxydecanoyl-[acyl-carrier protein] + NADP+ <=> 3-Oxodecanoyl-[acp] + NADPH (R04534, EC 1.1.1.100). Catalysed by 3-oxoacyl-[acyl-carrier protein] reductase: DESPIGER_1070, DESPIGER_2400.
(15) (3R)-3-Hydroxydecanoyl-[acyl-carrier protein] => trans-Dec-2-enoyl-[acp]. (3R)-3-Hydroxydecanoyl-[acyl-carrier protein] <=> trans-Dec-2-enoyl-[acp] + H2O (R04535, EC 4.2.1.59). Catalysed by 3-hydroxyacyl-[acyl-carrier-protein] dehydratase: DESPIGER_2399, DESPIGER_2518.
(16) trans-Dec-2-enoyl-[acp] => Decanoyl-[acp]. Decanoyl-[acp] + NAD+ <=> trans-Dec-2-enoyl-[acp] + NADH + H+ (R04961, EC 1.3.1.9). Catalysed by enoyl-[acyl-carrier protein] reductase I: DESPIGER_0099. Alternatively: Decanoyl-[acp] + NADP+ <=> trans-Dec-2-enoyl-[acp] + NADPH + H+ (R04962, EC 1.3.1.10). Catalysed by enoyl-[acyl-carrier protein] reductase I: DESPIGER_0099.
(17) Decanoyl-[acp] + Malonyl-[acyl-carrier protein] => 3-Oxododecanoyl-[acp]. Decanoyl-[acp] + Malonyl-[acyl-carrier protein] <=> 3-Oxododecanoyl-[acp] + CO2 + Acyl-carrier protein (R04963, EC 2.3.1.179). Catalysed by 3-oxoacyl-[acyl-carrier-protein] synthase II: DESPIGER_1072, DESPIGER_2402.
(18) 3-Oxododecanoyl-[acp] => (3R)-3-Hydroxydodecanoyl-[acyl-carrier protein]. (3R)-3-Hydroxydodecanoyl-[acyl-carrier protein] + NADP+ <=> 3-Oxododecanoyl-[acp] + NADPH + H+ (R04964, EC 1.1.1.100). Catalysed by 3-oxoacyl-[acyl-carrier protein] reductase: DESPIGER_1070, DESPIGER_2400.
(19) (3R)-3-Hydroxydodecanoyl-[acyl-carrier protein] => trans-Dodec-2-enoyl-[acp]. (3R)-3-Hydroxydodecanoyl-[acyl-carrier protein] <=> trans-Dodec-2-enoyl-[acp] + H2O (R04965, EC 4.2.1.59). Catalysed by 3-hydroxyacyl-[acyl-carrier-protein] dehydratase: DESPIGER_2399, DESPIGER_2518.
(20) trans-Dodec-2-enoyl-[acp] => Dodecanoyl-[acyl-carrier protein]. Dodecanoyl-[acyl-carrier protein] + NAD+ <=> trans-Dodec-2-enoyl-[acp] + NADH + H+ (R04724, EC 1.3.1.9). Catalysed by enoyl-[acyl-carrier protein] reductase I: DESPIGER_0099. Alternatively: Dodecanoyl-[acyl-carrier protein] + NADP+ <=> trans-Dodec-2-enoyl-[acp] + NADPH + H+ (R04725, EC 1.3.1.10). Catalysed by enoyl-[acyl-carrier protein] reductase I: DESPIGER_0099.
(21) Dodecanoyl-[acyl-carrier protein] + Malonyl-[acyl-carrier protein] => 3-Oxotetradecanoyl-[acp]. Dodecanoyl-[acyl-carrier protein] + Malonyl-[acyl-carrier protein] <=> 3-Oxotetradecanoyl-[acp] + CO2 + Acyl-carrier protein (R04726, EC 2.3.1.179). Catalysed by 3-oxoacyl-[acyl-carrier-protein] synthase II: DESPIGER_1072, DESPIGER_2402.
(22) 3-Oxotetradecanoyl-[acp] => (3R)-3-Hydroxytetradecanoyl-[acyl-carrier protein]. (3R)-3-Hydroxytetradecanoyl-[acyl-carrier protein] + NADP+ <=> 3-Oxotetradecanoyl-[acp] + NADPH + H+ (R04566, EC 1.1.1.100). Catalysed by 3-oxoacyl-[acyl-carrier protein] reductase: DESPIGER_1070, DESPIGER_2400.
(23) (3R)-3-Hydroxytetradecanoyl-[acyl-carrier protein] => trans-Tetradec-2-enoyl-[acp]. (3R)-3-Hydroxytetradecanoyl-[acyl-carrier protein] <=> trans-Tetradec-2-enoyl-[acp] + H2O (R04568, EC 4.2.1.59). Catalysed by 3-hydroxyacyl-[acyl-carrier-protein] dehydratase: DESPIGER_2399, DESPIGER_2518.
(24) trans-Tetradec-2-enoyl-[acp] => Tetradecanoyl-[acp]. Tetradecanoyl-[acp] + NAD+ <=> trans-Tetradec-2-enoyl-[acp] + NADH + H+ (R04966, EC 1.3.1.9). Catalysed by enoyl-[acyl-carrier protein] reductase I: DESPIGER_0099. Alternatively: Tetradecanoyl-[acp] + NADP+ <=> trans-Tetradec-2-enoyl-[acp] + NADPH + H+ (R04967, EC 1.3.1.10). Catalysed by enoyl-[acyl-carrier protein] reductase I: DESPIGER_0099.
(25) Tetradecanoyl-[acp] + Malonyl-[acyl-carrier protein] => 3-Oxohexadecanoyl-[acp]. Tetradecanoyl-[acp] + Malonyl-[acyl-carrier protein] <=> 3-Oxohexadecanoyl-[acp] + CO2 + Acyl-carrier protein (R04968, EC 2.3.1.179). Catalysed by 3-oxoacyl-[acyl-carrier-protein] synthase II: DESPIGER_1072, DESPIGER_2402.
(26) 3-Oxohexadecanoyl-[acp] => (3R)-3-Hydroxypalmitoyl-[acyl-carrier protein]. (3R)-3-Hydroxypalmitoyl-[acyl-carrier protein] + NADP+ <=> 3-Oxohexadecanoyl-[acp] + NADPH + H+ (R04543, EC 1.1.1.100). Catalysed by 3-oxoacyl-[acyl-carrier protein] reductase: DESPIGER_1070, DESPIGER_2400.
(27) (3R)-3-Hydroxypalmitoyl-[acyl-carrier protein] => trans-Hexadec-2-enoyl-[acp]. (3R)-3-Hydroxypalmitoyl-[acyl-carrier protein] <=> trans-Hexadec-2-enoyl-[acp] + H2O (R04544, EC 4.2.1.59). Catalysed by 3-hydroxyacyl-[acyl-carrier-protein] dehydratase: DESPIGER_2399, DESPIGER_2518.
(28) trans-Hexadec-2-enoyl-[acp] => Hexadecanoyl-[acp]. Hexadecanoyl-[acp] + NAD+ <=> trans-Hexadec-2-enoyl-[acp] + NADH + H+ (R04969, EC 1.3.1.9). Catalysed by enoyl-[acyl-carrier protein] reductase I: DESPIGER_0099. Alternatively: Hexadecanoyl-[acp] + NADP+ <=> trans-Hexadec-2-enoyl-[acp] + NADPH + H+ (R04970, EC 1.3.1.10). Catalysed by enoyl-[acyl-carrier protein] reductase I: DESPIGER_0099.

Fatty acid biosynthesis, initiation (module M00082, partly present):
(1) Acetyl-CoA => Malonyl-CoA. ATP + Acetyl-CoA + HCO3- <=> ADP + Orthophosphate + Malonyl-CoA (R00742, EC 6.4.1.2). Catalysed by acetyl-CoA carboxylase carboxyl transferase subunit alpha: DESPIGER_2177.
(2) Malonyl-CoA => Malonyl-[acyl-carrier protein]. Malonyl-CoA + Acyl-carrier protein <=> CoA + Malonyl-[acyl-carrier protein] (R01626, EC 2.3.1.39). Catalysed by [acyl-carrier-protein] S-malonyltransferase: DESPIGER_1212.
(3) From the substrate of step 1: Acetyl-CoA => Acetyl-[acyl-carrier protein]. Reaction R01624.
(4) Acetyl-[acyl-carrier protein] + Malonyl-[acyl-carrier protein] => Acetoacetyl-[acp]. Reaction R04355 (DESPIGER_1072, DESPIGER_2402), as in step 1 of module M00083.
* Alternative to steps 3-4: Acetyl-CoA + Malonyl-[acyl-carrier protein] => Acetoacetyl-[acp]. Acetyl-CoA + Malonyl-[acyl-carrier protein] <=> Acetoacetyl-[acp] + CoA + CO2 (R10707, EC 2.3.1.180). Catalysed by 3-oxoacyl-[acyl-carrier-protein] synthase III: DESPIGER_1069.

Further reactions:
* Hexadecanoic acid => Palmitoyl-CoA. ATP + Hexadecanoic acid + CoA <=> AMP + Palmitoyl-CoA + Diphosphate (R01280, EC 6.2.1.3). Catalysed by long-chain-fatty-acid---CoA ligase: DESPIGER_0283, DESPIGER_1913.
* Hexadecanoyl-[acp] => 3-Oxostearoyl-[acp]. Hexadecanoyl-[acp] + Malonyl-[acyl-carrier protein] <=> 3-Oxostearoyl-[acp] + Acyl-carrier protein + CO2 (R07762, EC 2.3.1.179). Catalysed by 3-oxoacyl-[acyl-carrier-protein] synthase II: DESPIGER_1072, DESPIGER_2402.
* 3-Oxostearoyl-[acp] => (3R)-3-Hydroxyoctadecanoyl-[acyl-carrier protein]. 3-Oxostearoyl-[acp] + NADPH + H+ <=> (3R)-3-Hydroxyoctadecanoyl-[acyl-carrier protein] + NADP+ (R07763, EC 1.1.1.100). Catalysed by 3-oxoacyl-[acyl-carrier protein] reductase: DESPIGER_1070, DESPIGER_2400.
* (3R)-3-Hydroxyoctadecanoyl-[acyl-carrier protein] => (2E)-Octadecenoyl-[acp]. (3R)-3-Hydroxyoctadecanoyl-[acyl-carrier protein] <=> (2E)-Octadecenoyl-[acp] + H2O (R07764, EC 2.3.1.-, 4.2.1.-). Catalysed by 3-hydroxyacyl-[acyl-carrier-protein] dehydratase: DESPIGER_2399, DESPIGER_2518.
* (2E)-Octadecenoyl-[acp] => Octadecanoyl-[acyl-carrier protein]. (2E)-Octadecenoyl-[acp] + NADH + H+ <=> Octadecanoyl-[acyl-carrier protein] + NAD+ (R07765, EC 1.3.1.9). Catalysed by enoyl-[acyl-carrier protein] reductase I: DESPIGER_0099.

Modules complete in this genome:
* beta-Oxidation, acyl-CoA synthesis (M00086)
* Fatty acid biosynthesis, elongation (M00083)

Related pathways:
* Citrate cycle (TCA cycle)
